Pathway: Metabolic pathways - Fusarium vanettenii (part 1 of 12)
KEGG pathway nhe01100
Organism: Fusarium vanettenii (Eukaryotes > Fungi > Ascomycetes > Sordariomycetes)
Derived from the reference map by orthology, which does not show that the pathway is active here.
Class: Pathway map

[Fatty acid biosynthesis, elongation (module M00083, complete in this genome)]
(1) Acetyl-[acyl-carrier protein] + Malonyl-[acyl-carrier protein] <=> Acetoacetyl-[acp]. Acetyl-[acyl-carrier protein] + Malonyl-[acyl-carrier protein] <=> Acetoacetyl-[acp] + CO2 + Acyl-carrier protein (R04355, EC 2.3.1.179, 2.3.1.86). Catalysed by fatty acid synthase subunit alpha, fungi type: NECHADRAFT_72277; 3-oxoacyl-[acyl-carrier-protein] synthase II: NECHADRAFT_38302.
(2) Acetoacetyl-[acp] <=> (3R)-3-Hydroxybutanoyl-[acyl-carrier protein]. (3R)-3-Hydroxybutanoyl-[acyl-carrier protein] + NADP+ <=> Acetoacetyl-[acp] + NADPH + H+ (R04533, EC 1.1.1.100, 2.3.1.86). Catalysed by 3-oxoacyl-[acyl-carrier protein] reductase: NECHADRAFT_42518, NECHADRAFT_47806, NECHADRAFT_49938, NECHADRAFT_53240, NECHADRAFT_87890, NECHADRAFT_94717, NECHADRAFT_94998; fatty acid synthase subunit alpha, fungi type: NECHADRAFT_72277.
(3) (3R)-3-Hydroxybutanoyl-[acyl-carrier protein] <=> But-2-enoyl-[acyl-carrier protein]. (3R)-3-Hydroxybutanoyl-[acyl-carrier protein] <=> But-2-enoyl-[acyl-carrier protein] + H2O (R04428, EC 2.3.1.86). Catalysed by fatty acid synthase subunit beta, fungi type: NECHADRAFT_64009.
(4) But-2-enoyl-[acyl-carrier protein] <=> Butyryl-[acp]. Butyryl-[acp] + NADP+ <=> But-2-enoyl-[acyl-carrier protein] + NADPH + H+ (R04430, EC 2.3.1.86, 1.3.1.-). Catalysed by fatty acid synthase subunit beta, fungi type: NECHADRAFT_64009; mitochondrial enoyl-[acyl-carrier protein] reductase / trans-2-enoyl-CoA reductase: NECHADRAFT_99584.
(5) Butyryl-[acp] + Malonyl-[acyl-carrier protein] <=> 3-Oxohexanoyl-[acp]. Butyryl-[acp] + Malonyl-[acyl-carrier protein] <=> 3-Oxohexanoyl-[acp] + CO2 + Acyl-carrier protein (R04952, EC 2.3.1.179, 2.3.1.86). Catalysed by fatty acid synthase subunit alpha, fungi type: NECHADRAFT_72277; 3-oxoacyl-[acyl-carrier-protein] synthase II: NECHADRAFT_38302.
(6) 3-Oxohexanoyl-[acp] <=> (3R)-3-Hydroxyhexanoyl-[acyl-carrier protein]. (3R)-3-Hydroxyhexanoyl-[acyl-carrier protein] + NADP+ <=> 3-Oxohexanoyl-[acp] + NADPH + H+ (R04953, EC 1.1.1.100, 2.3.1.86). Catalysed by 3-oxoacyl-[acyl-carrier protein] reductase: NECHADRAFT_42518, NECHADRAFT_47806, NECHADRAFT_49938, NECHADRAFT_53240, NECHADRAFT_87890, NECHADRAFT_94717, NECHADRAFT_94998; fatty acid synthase subunit alpha, fungi type: NECHADRAFT_72277.
(7) (3R)-3-Hydroxyhexanoyl-[acyl-carrier protein] <=> trans-Hex-2-enoyl-[acp]. (3R)-3-Hydroxyhexanoyl-[acyl-carrier protein] <=> trans-Hex-2-enoyl-[acp] + H2O (R04954, EC 2.3.1.86). Catalysed by fatty acid synthase subunit beta, fungi type: NECHADRAFT_64009.
(8) trans-Hex-2-enoyl-[acp] <=> Hexanoyl-[acp]. Hexanoyl-[acp] + NADP+ <=> trans-Hex-2-enoyl-[acp] + NADPH + H+ (R04956, EC 2.3.1.86, 1.3.1.-). Catalysed by fatty acid synthase subunit beta, fungi type: NECHADRAFT_64009; mitochondrial enoyl-[acyl-carrier protein] reductase / trans-2-enoyl-CoA reductase: NECHADRAFT_99584.
(9) Hexanoyl-[acp] + Malonyl-[acyl-carrier protein] <=> 3-Oxooctanoyl-[acp]. Hexanoyl-[acp] + Malonyl-[acyl-carrier protein] <=> 3-Oxooctanoyl-[acp] + CO2 + Acyl-carrier protein (R04957, EC 2.3.1.179, 2.3.1.86). Catalysed by fatty acid synthase subunit alpha, fungi type: NECHADRAFT_72277; 3-oxoacyl-[acyl-carrier-protein] synthase II: NECHADRAFT_38302.
(10) 3-Oxooctanoyl-[acp] <=> (3R)-3-Hydroxyoctanoyl-[acyl-carrier protein]. (3R)-3-Hydroxyoctanoyl-[acyl-carrier protein] + NADP+ <=> 3-Oxooctanoyl-[acp] + NADPH + H+ (R04536, EC 1.1.1.100, 2.3.1.86). Catalysed by 3-oxoacyl-[acyl-carrier protein] reductase: NECHADRAFT_42518, NECHADRAFT_47806, NECHADRAFT_49938, NECHADRAFT_53240, NECHADRAFT_87890, NECHADRAFT_94717, NECHADRAFT_94998; fatty acid synthase subunit alpha, fungi type: NECHADRAFT_72277.
(11) (3R)-3-Hydroxyoctanoyl-[acyl-carrier protein] <=> trans-Oct-2-enoyl-[acp]. (3R)-3-Hydroxyoctanoyl-[acyl-carrier protein] <=> trans-Oct-2-enoyl-[acp] + H2O (R04537, EC 2.3.1.86). Catalysed by fatty acid synthase subunit beta, fungi type: NECHADRAFT_64009.
(12) trans-Oct-2-enoyl-[acp] <=> Octanoyl-[acp]. Octanoyl-[acp] + NADP+ <=> trans-Oct-2-enoyl-[acp] + NADPH + H+ (R04959, EC 2.3.1.86, 1.3.1.-). Catalysed by fatty acid synthase subunit beta, fungi type: NECHADRAFT_64009; mitochondrial enoyl-[acyl-carrier protein] reductase / trans-2-enoyl-CoA reductase: NECHADRAFT_99584.
(13) Octanoyl-[acp] + Malonyl-[acyl-carrier protein] <=> 3-Oxodecanoyl-[acp]. Octanoyl-[acp] + Malonyl-[acyl-carrier protein] <=> 3-Oxodecanoyl-[acp] + CO2 + Acyl-carrier protein (R04960, EC 2.3.1.179, 2.3.1.86). Catalysed by fatty acid synthase subunit alpha, fungi type: NECHADRAFT_72277; 3-oxoacyl-[acyl-carrier-protein] synthase II: NECHADRAFT_38302.
(14) 3-Oxodecanoyl-[acp] <=> (3R)-3-Hydroxydecanoyl-[acyl-carrier protein]. (3R)-3-Hydroxydecanoyl-[acyl-carrier protein] + NADP+ <=> 3-Oxodecanoyl-[acp] + NADPH (R04534, EC 1.1.1.100, 2.3.1.86). Catalysed by 3-oxoacyl-[acyl-carrier protein] reductase: NECHADRAFT_42518, NECHADRAFT_47806, NECHADRAFT_49938, NECHADRAFT_53240, NECHADRAFT_87890, NECHADRAFT_94717, NECHADRAFT_94998; fatty acid synthase subunit alpha, fungi type: NECHADRAFT_72277.
(15) (3R)-3-Hydroxydecanoyl-[acyl-carrier protein] <=> trans-Dec-2-enoyl-[acp]. (3R)-3-Hydroxydecanoyl-[acyl-carrier protein] <=> trans-Dec-2-enoyl-[acp] + H2O (R04535, EC 2.3.1.86). Catalysed by fatty acid synthase subunit beta, fungi type: NECHADRAFT_64009.
(16) trans-Dec-2-enoyl-[acp] <=> Decanoyl-[acp]. Decanoyl-[acp] + NADP+ <=> trans-Dec-2-enoyl-[acp] + NADPH + H+ (R04962, EC 2.3.1.86, 1.3.1.-). Catalysed by fatty acid synthase subunit beta, fungi type: NECHADRAFT_64009; mitochondrial enoyl-[acyl-carrier protein] reductase / trans-2-enoyl-CoA reductase: NECHADRAFT_99584.
(17) Decanoyl-[acp] + Malonyl-[acyl-carrier protein] <=> 3-Oxododecanoyl-[acp]. Decanoyl-[acp] + Malonyl-[acyl-carrier protein] <=> 3-Oxododecanoyl-[acp] + CO2 + Acyl-carrier protein (R04963, EC 2.3.1.179, 2.3.1.86). Catalysed by fatty acid synthase subunit alpha, fungi type: NECHADRAFT_72277; 3-oxoacyl-[acyl-carrier-protein] synthase II: NECHADRAFT_38302.
(18) 3-Oxododecanoyl-[acp] <=> (3R)-3-Hydroxydodecanoyl-[acyl-carrier protein]. (3R)-3-Hydroxydodecanoyl-[acyl-carrier protein] + NADP+ <=> 3-Oxododecanoyl-[acp] + NADPH + H+ (R04964, EC 1.1.1.100, 2.3.1.86). Catalysed by 3-oxoacyl-[acyl-carrier protein] reductase: NECHADRAFT_42518, NECHADRAFT_47806, NECHADRAFT_49938, NECHADRAFT_53240, NECHADRAFT_87890, NECHADRAFT_94717, NECHADRAFT_94998; fatty acid synthase subunit alpha, fungi type: NECHADRAFT_72277.
(19) (3R)-3-Hydroxydodecanoyl-[acyl-carrier protein] <=> trans-Dodec-2-enoyl-[acp]. (3R)-3-Hydroxydodecanoyl-[acyl-carrier protein] <=> trans-Dodec-2-enoyl-[acp] + H2O (R04965, EC 2.3.1.86). Catalysed by fatty acid synthase subunit beta, fungi type: NECHADRAFT_64009.
(20) trans-Dodec-2-enoyl-[acp] <=> Dodecanoyl-[acyl-carrier protein]. Dodecanoyl-[acyl-carrier protein] + NADP+ <=> trans-Dodec-2-enoyl-[acp] + NADPH + H+ (R04725, EC 2.3.1.86, 1.3.1.-). Catalysed by fatty acid synthase subunit beta, fungi type: NECHADRAFT_64009; mitochondrial enoyl-[acyl-carrier protein] reductase / trans-2-enoyl-CoA reductase: NECHADRAFT_99584.
(21) Dodecanoyl-[acyl-carrier protein] + Malonyl-[acyl-carrier protein] <=> 3-Oxotetradecanoyl-[acp]. Dodecanoyl-[acyl-carrier protein] + Malonyl-[acyl-carrier protein] <=> 3-Oxotetradecanoyl-[acp] + CO2 + Acyl-carrier protein (R04726, EC 2.3.1.179, 2.3.1.86). Catalysed by fatty acid synthase subunit alpha, fungi type: NECHADRAFT_72277; 3-oxoacyl-[acyl-carrier-protein] synthase II: NECHADRAFT_38302.
(22) 3-Oxotetradecanoyl-[acp] <=> (3R)-3-Hydroxytetradecanoyl-[acyl-carrier protein]. (3R)-3-Hydroxytetradecanoyl-[acyl-carrier protein] + NADP+ <=> 3-Oxotetradecanoyl-[acp] + NADPH + H+ (R04566, EC 1.1.1.100, 2.3.1.86). Catalysed by 3-oxoacyl-[acyl-carrier protein] reductase: NECHADRAFT_42518, NECHADRAFT_47806, NECHADRAFT_49938, NECHADRAFT_53240, NECHADRAFT_87890, NECHADRAFT_94717, NECHADRAFT_94998; fatty acid synthase subunit alpha, fungi type: NECHADRAFT_72277.
(23) (3R)-3-Hydroxytetradecanoyl-[acyl-carrier protein] <=> trans-Tetradec-2-enoyl-[acp]. (3R)-3-Hydroxytetradecanoyl-[acyl-carrier protein] <=> trans-Tetradec-2-enoyl-[acp] + H2O (R04568, EC 2.3.1.86). Catalysed by fatty acid synthase subunit beta, fungi type: NECHADRAFT_64009.
(24) trans-Tetradec-2-enoyl-[acp] <=> Tetradecanoyl-[acp]. Tetradecanoyl-[acp] + NADP+ <=> trans-Tetradec-2-enoyl-[acp] + NADPH + H+ (R04967, EC 2.3.1.86, 1.3.1.-). Catalysed by fatty acid synthase subunit beta, fungi type: NECHADRAFT_64009; mitochondrial enoyl-[acyl-carrier protein] reductase / trans-2-enoyl-CoA reductase: NECHADRAFT_99584.
(25) Tetradecanoyl-[acp] + Malonyl-[acyl-carrier protein] <=> 3-Oxohexadecanoyl-[acp]. Tetradecanoyl-[acp] + Malonyl-[acyl-carrier protein] <=> 3-Oxohexadecanoyl-[acp] + CO2 + Acyl-carrier protein (R04968, EC 2.3.1.179, 2.3.1.86). Catalysed by fatty acid synthase subunit alpha, fungi type: NECHADRAFT_72277; 3-oxoacyl-[acyl-carrier-protein] synthase II: NECHADRAFT_38302.
(26) 3-Oxohexadecanoyl-[acp] <=> (3R)-3-Hydroxypalmitoyl-[acyl-carrier protein]. (3R)-3-Hydroxypalmitoyl-[acyl-carrier protein] + NADP+ <=> 3-Oxohexadecanoyl-[acp] + NADPH + H+ (R04543, EC 1.1.1.100, 2.3.1.86). Catalysed by 3-oxoacyl-[acyl-carrier protein] reductase: NECHADRAFT_42518, NECHADRAFT_47806, NECHADRAFT_49938, NECHADRAFT_53240, NECHADRAFT_87890, NECHADRAFT_94717, NECHADRAFT_94998; fatty acid synthase subunit alpha, fungi type: NECHADRAFT_72277.
(27) (3R)-3-Hydroxypalmitoyl-[acyl-carrier protein] <=> trans-Hexadec-2-enoyl-[acp]. (3R)-3-Hydroxypalmitoyl-[acyl-carrier protein] <=> trans-Hexadec-2-enoyl-[acp] + H2O (R04544, EC 2.3.1.86). Catalysed by fatty acid synthase subunit beta, fungi type: NECHADRAFT_64009.
(28) trans-Hexadec-2-enoyl-[acp] <=> Hexadecanoyl-[acp]. Hexadecanoyl-[acp] + NADP+ <=> trans-Hexadec-2-enoyl-[acp] + NADPH + H+ (R04970, EC 2.3.1.86, 1.3.1.-). Catalysed by fatty acid synthase subunit beta, fungi type: NECHADRAFT_64009; mitochondrial enoyl-[acyl-carrier protein] reductase / trans-2-enoyl-CoA reductase: NECHADRAFT_99584.

[Ergocalciferol biosynthesis, FPP => ergosterol/ergocalciferol (module M00102, complete in this genome)]
(1) trans,trans-Farnesyl diphosphate <=> Presqualene diphosphate. 2 trans,trans-Farnesyl diphosphate <=> Diphosphate + Presqualene diphosphate (R00702, EC 2.5.1.21). Catalysed by farnesyl-diphosphate farnesyltransferase: NECHADRAFT_75492.
(2) Presqualene diphosphate <=> Squalene. Presqualene diphosphate + NADPH + H+ <=> Diphosphate + Squalene + NADP+ (R02872, EC 2.5.1.21). Catalysed by farnesyl-diphosphate farnesyltransferase: NECHADRAFT_75492.
(3) Squalene <=> (S)-2,3-Epoxysqualene. Squalene + Oxygen + [Reduced NADPH---hemoprotein reductase] <=> (S)-2,3-Epoxysqualene + [Oxidized NADPH---hemoprotein reductase] + H2O (R02874, EC 1.14.14.17). Catalysed by squalene monooxygenase: NECHADRAFT_34081.
(4) (S)-2,3-Epoxysqualene <=> Lanosterol (R03199, EC 5.4.99.7). Catalysed by lanosterol synthase: NECHADRAFT_72055.
(5) Lanosterol <=> 4,4-Dimethyl-5alpha-cholesta-8,14,24-trien-3beta-ol. Lanosterol + 3 [Reduced NADPH---hemoprotein reductase] + 3 Oxygen <=> 4,4-Dimethyl-5alpha-cholesta-8,14,24-trien-3beta-ol + Formate + 3 [Oxidized NADPH---hemoprotein reductase] + 4 H2O (R05640, EC 1.14.14.154). Catalysed by sterol 14alpha-demethylase: NECHADRAFT_41888, NECHADRAFT_43488, NECHADRAFT_57370.
(6) 4,4-Dimethyl-5alpha-cholesta-8,14,24-trien-3beta-ol <=> 14-Demethyllanosterol. 14-Demethyllanosterol + NADP+ <=> 4,4-Dimethyl-5alpha-cholesta-8,14,24-trien-3beta-ol + NADPH + H+ (R05639, EC 1.3.1.70). Catalysed by Delta14-sterol reductase: NECHADRAFT_100268, NECHADRAFT_94706.
(7) 14-Demethyllanosterol <=> 4alpha-Methylzymosterol-4-carboxylate. 14-Demethyllanosterol + 6 Ferrocytochrome b5 + 3 Oxygen + 6 H+ <=> 4alpha-Methylzymosterol-4-carboxylate + 6 Ferricytochrome b5 + 4 H2O (R07509, EC 1.14.18.9). Catalysed by methylsterol monooxygenase: NECHADRAFT_66520.
(8) 4alpha-Methylzymosterol-4-carboxylate <=> 3-Keto-4-methylzymosterol. 4alpha-Methylzymosterol-4-carboxylate + NADP+ <=> 3-Keto-4-methylzymosterol + NADPH + H+ + CO2 (R07494, EC 1.1.1.170). Catalysed by sterol-4alpha-carboxylate 3-dehydrogenase (decarboxylating): NECHADRAFT_88124, NECHADRAFT_98704.
(9) 3-Keto-4-methylzymosterol <=> 4alpha-Methylzymosterol. 3-Keto-4-methylzymosterol + NADPH + H+ <=> 4alpha-Methylzymosterol + NADP+ (R07495, EC 1.1.1.270). Catalysed by 3-keto steroid reductase: NECHADRAFT_91272.
(10) 4alpha-Methylzymosterol <=> 4alpha-Carboxy-5alpha-cholesta-8,24-dien-3beta-ol. 4alpha-Methylzymosterol + 6 Ferrocytochrome b5 + 3 Oxygen + 6 H+ <=> 4alpha-Carboxy-5alpha-cholesta-8,24-dien-3beta-ol + 6 Ferricytochrome b5 + 4 H2O (R12403, EC 1.14.18.9). Catalysed by methylsterol monooxygenase: NECHADRAFT_66520.
(11) 4alpha-Carboxy-5alpha-cholesta-8,24-dien-3beta-ol <=> Zymosterone. 4alpha-Carboxy-5alpha-cholesta-8,24-dien-3beta-ol + NADP+ <=> Zymosterone + NADPH + H+ + CO2 (R12404, EC 1.1.1.170). Catalysed by sterol-4alpha-carboxylate 3-dehydrogenase (decarboxylating): NECHADRAFT_88124, NECHADRAFT_98704.
(12) Zymosterone <=> Zymosterol. Zymosterone + NADPH + H+ <=> Zymosterol + NADP+ (R12405, EC 1.1.1.270). Catalysed by 3-keto steroid reductase: NECHADRAFT_91272.
(13) Zymosterol <=> Fecosterol. S-Adenosyl-L-methionine + Zymosterol <=> S-Adenosyl-L-homocysteine + Fecosterol (R04427, EC 2.1.1.41). Catalysed by sterol 24-C-methyltransferase: NECHADRAFT_101488, NECHADRAFT_33136, NECHADRAFT_59530.
(14) Fecosterol <=> Episterol (R07497). Catalysed by C-8 sterol isomerase: NECHADRAFT_71809.
(15) Episterol <=> 5-Dehydroepisterol. Episterol + 2 Ferrocytochrome b5 + Oxygen + 2 H+ <=> 5-Dehydroepisterol + 2 Ferricytochrome b5 + 2 H2O (R07491, EC 1.14.19.20). Catalysed by Delta7-sterol 5-desaturase: NECHADRAFT_43685, NECHADRAFT_45966.
(16) 5-Dehydroepisterol <=> Ergosta-5,7,22,24(28)-tetraen-3beta-ol. 5-Dehydroepisterol + NADPH + H+ + Oxygen <=> Ergosta-5,7,22,24(28)-tetraen-3beta-ol + NADP+ + 2 H2O (R07506, EC 1.14.19.41). Catalysed by sterol 22-desaturase: NECHADRAFT_72313, NECHADRAFT_72652.
(17) Ergosta-5,7,22,24(28)-tetraen-3beta-ol <=> Ergosterol. Ergosterol + NADP+ <=> Ergosta-5,7,22,24(28)-tetraen-3beta-ol + NADPH + H+ (R05641, EC 1.3.1.71). Catalysed by Delta24(24(1))-sterol reductase: NECHADRAFT_104411.
(18) Ergosterol <=> Vitamin D2. Ergosterol + hn <=> Vitamin D2 (R03677). Non-enzymatic.

[N-glycan precursor biosynthesis (module M00055, complete in this genome)]
(1) Dolichyl phosphate <=> N-Acetyl-D-glucosaminyldiphosphodolichol. UDP-N-acetyl-alpha-D-glucosamine + Dolichyl phosphate <=> UMP + N-Acetyl-D-glucosaminyldiphosphodolichol (R05969, EC 2.7.8.15). Catalysed by UDP-N-acetylglucosamine--dolichyl-phosphate N-acetylglucosaminephosphotransferase: NECHADRAFT_91141.
(2) N-Acetyl-D-glucosaminyldiphosphodolichol <=> N,N'-Chitobiosyldiphosphodolichol. UDP-N-acetyl-D-glucosamine + N-Acetyl-D-glucosaminyldiphosphodolichol <=> UDP + N,N'-Chitobiosyldiphosphodolichol (R05970, EC 2.4.1.141). Catalysed by beta-1,4-N-acetylglucosaminyltransferase: NECHADRAFT_106135; beta-1,4-N-acetylglucosaminyltransferase: NECHADRAFT_29802.
(3) N,N'-Chitobiosyldiphosphodolichol <=> (GlcNAc)2 (Man)1 (PP-Dol)1. GDP-D-mannose + N,N'-Chitobiosyldiphosphodolichol <=> GDP + G00003 (R05972, EC 2.4.1.142). Catalysed by beta-1,4-mannosyltransferase: NECHADRAFT_91181.
(4) (GlcNAc)2 (Man)1 (PP-Dol)1 <=> (GlcNAc)2 (Man)2 (PP-Dol)1. GDP-D-mannose + G00003 <=> GDP + G00004 (R05973, EC 2.4.1.132). Catalysed by alpha-1,3/alpha-1,6-mannosyltransferase: NECHADRAFT_30261.
(5) (GlcNAc)2 (Man)2 (PP-Dol)1 <=> (GlcNAc)2 (Man)3 (PP-Dol)1. GDP-D-mannose + G00004 <=> GDP + G00005 (R06238, EC 2.4.1.257). Catalysed by alpha-1,3/alpha-1,6-mannosyltransferase: NECHADRAFT_30261.
(6) (GlcNAc)2 (Man)3 (PP-Dol)1 <=> (GlcNAc)2 (Man)4 (PP-Dol)1. G00005 + GDP-D-mannose <=> G10526 + GDP (R06127, EC 2.4.1.131). Catalysed by alpha-1,2-mannosyltransferase: NECHADRAFT_40332.
(7) (GlcNAc)2 (Man)4 (PP-Dol)1 <=> (GlcNAc)2 (Man)5 (PP-Dol)1. G10526 + GDP-D-mannose <=> G00006 + GDP (R06128, EC 2.4.1.131). Catalysed by alpha-1,2-mannosyltransferase: NECHADRAFT_40332.
(8) (GlcNAc)2 (Man)5 (PP-Dol)1 <=> (GlcNAc)2 (Man)6 (PP-Dol)1. Dolichyl phosphate D-mannose + G00006 <=> Dolichyl phosphate + G10595 (R06258, EC 2.4.1.258). Catalysed by alpha-1,3-mannosyltransferase: NECHADRAFT_57958.
(9) (GlcNAc)2 (Man)6 (PP-Dol)1 <=> (GlcNAc)2 (Man)7 (PP-Dol)1. Dolichyl phosphate D-mannose + G10595 <=> Dolichyl phosphate + G10596 (R06259, EC 2.4.1.259). Catalysed by alpha-1,2-mannosyltransferase: NECHADRAFT_90850.
(10) (GlcNAc)2 (Man)7 (PP-Dol)1 <=> (GlcNAc)2 (Man)8 (PP-Dol)1. Dolichyl phosphate D-mannose + G10596 <=> Dolichyl phosphate + G10597 (R06260, EC 2.4.1.260). Catalysed by alpha-1,6-mannosyltransferase: NECHADRAFT_105807.
(11) (GlcNAc)2 (Man)8 (PP-Dol)1 <=> (GlcNAc)2 (Man)9 (PP-Dol)1. Dolichyl phosphate D-mannose + G10597 <=> Dolichyl phosphate + G00007 (R06261, EC 2.4.1.261). Catalysed by alpha-1,2-mannosyltransferase: NECHADRAFT_90850.
(12) From the substrate of step 1: Dolichyl phosphate <=> Dolichyl beta-D-glucosyl phosphate. UDP-glucose + Dolichyl phosphate <=> UDP + Dolichyl beta-D-glucosyl phosphate (R01005, EC 2.4.1.117). Catalysed by dolichyl-phosphate beta-glucosyltransferase: NECHADRAFT_105894.
(13) Dolichyl beta-D-glucosyl phosphate + (GlcNAc)2 (Man)9 (PP-Dol)1 <=> (Glc)1 (GlcNAc)2 (Man)9 (PP-Dol)1. Dolichyl D-glucosyl phosphate + G00007 <=> Dolichyl phosphate + G10598 (R06262, EC 2.4.1.267). Catalysed by alpha-1,3-glucosyltransferase: NECHADRAFT_95467.
(14) (Glc)1 (GlcNAc)2 (Man)9 (PP-Dol)1 <=> (Glc)2 (GlcNAc)2 (Man)9 (PP-Dol)1. Dolichyl D-glucosyl phosphate + G10598 <=> Dolichyl phosphate + G10599 (R06263, EC 2.4.1.265). Catalysed by alpha-1,3-glucosyltransferase: NECHADRAFT_123177.
(15) (Glc)2 (GlcNAc)2 (Man)9 (PP-Dol)1 <=> (Glc)3 (GlcNAc)2 (Man)9 (PP-Dol)1. Dolichyl D-glucosyl phosphate + G10599 <=> Dolichyl phosphate + G00008 (R06264, EC 2.4.1.256). Catalysed by alpha-1,2-glucosyltransferase: NECHADRAFT_32266.

[Pentose phosphate pathway (Pentose phosphate cycle) (module M00004, complete in this genome)]
(1) beta-D-Glucose 6-phosphate <=> D-Glucono-1,5-lactone 6-phosphate. beta-D-Glucose 6-phosphate + NADP+ <=> D-Glucono-1,5-lactone 6-phosphate + NADPH + H+ (R02736, EC 1.1.1.363, 1.1.1.49). Catalysed by glucose-6-phosphate 1-dehydrogenase: NECHADRAFT_31997. Alternatively: beta-D-Glucose 6-phosphate + NAD+ <=> D-Glucono-1,5-lactone 6-phosphate + NADH + H+ (R10907, EC 1.1.1.363). Catalysed by glucose-6-phosphate 1-dehydrogenase: NECHADRAFT_31997.
(2) D-Glucono-1,5-lactone 6-phosphate <=> 6-Phospho-D-gluconate. D-Glucono-1,5-lactone 6-phosphate + H2O <=> 6-Phospho-D-gluconate (R02035, EC 3.1.1.31). Catalysed by 6-phosphogluconolactonase: NECHADRAFT_79217.
(3) 6-Phospho-D-gluconate <=> D-Ribulose 5-phosphate. 6-Phospho-D-gluconate + NADP+ <=> D-Ribulose 5-phosphate + CO2 + NADPH + H+ (R01528, EC 1.1.1.44). Catalysed by 6-phosphogluconate dehydrogenase: NECHADRAFT_90010. Alternatively: 6-Phospho-D-gluconate + NAD+ <=> D-Ribulose 5-phosphate + CO2 + NADH + H+ (R10221, EC 1.1.1.343). Catalysed by 6-phosphogluconate dehydrogenase: NECHADRAFT_90010.
(4) D-Ribulose 5-phosphate <=> D-Xylulose 5-phosphate (R01529, EC 5.1.3.1). Catalysed by ribulose-phosphate 3-epimerase: NECHADRAFT_74815.
(5) From the product of step 3: D-Ribulose 5-phosphate <=> D-Ribose 5-phosphate. D-Ribose 5-phosphate <=> D-Ribulose 5-phosphate (R01056, EC 5.3.1.6). Catalysed by ribose 5-phosphate isomerase A: NECHADRAFT_61889; ribose 5-phosphate isomerase B: NECHADRAFT_82074.
(6) D-Ribose 5-phosphate + D-Xylulose 5-phosphate <=> Sedoheptulose 7-phosphate + D-Glyceraldehyde 3-phosphate. Sedoheptulose 7-phosphate + D-Glyceraldehyde 3-phosphate <=> D-Ribose 5-phosphate + D-Xylulose 5-phosphate (R01641, EC 2.2.1.1). Catalysed by transketolase: NECHADRAFT_61008.
(7) Sedoheptulose 7-phosphate + D-Glyceraldehyde 3-phosphate <=> D-Erythrose 4-phosphate + D-Fructose 6-phosphate (R08575, EC 2.2.1.2). Catalysed by transaldolase: NECHADRAFT_59218.
(8) D-Erythrose 4-phosphate + D-Xylulose 5-phosphate <=> D-Fructose 6-phosphate + D-Glyceraldehyde 3-phosphate. D-Fructose 6-phosphate + D-Glyceraldehyde 3-phosphate <=> D-Erythrose 4-phosphate + D-Xylulose 5-phosphate (R01067, EC 2.2.1.1). Catalysed by transketolase: NECHADRAFT_61008.
(9) D-Fructose 6-phosphate <=> alpha-D-Glucose 6-phosphate. alpha-D-Glucose 6-phosphate <=> D-Fructose 6-phosphate (R13199, EC 5.3.1.9). Catalysed by glucose-6-phosphate isomerase: gpi1 (NECHADRAFT_123412).
(10) alpha-D-Glucose 6-phosphate <=> beta-D-Glucose 6-phosphate (R02739, EC 5.1.3.15, 5.3.1.9). Catalysed by glucose-6-phosphate 1-epimerase: NECHADRAFT_98561; glucose-6-phosphate isomerase: gpi1.

[Valine/isoleucine biosynthesis, pyruvate => valine / 2-oxobutanoate => isoleucine (module M00019, complete in this genome)]
(1) Pyruvate <=> (S)-2-Acetolactate. (S)-2-Acetolactate + CO2 <=> 2 Pyruvate (R00226, EC 2.2.1.6). Catalysed by acetolactate synthase I/II/III large subunit: NECHADRAFT_45920, NECHADRAFT_61644; acetolactate synthase I/III small subunit: NECHADRAFT_59861.
(2) (S)-2-Acetolactate <=> 3-Hydroxy-3-methyl-2-oxobutanoic acid (R05071, EC 1.1.1.86). Catalysed by ketol-acid reductoisomerase: NECHADRAFT_61259.
(3) 3-Hydroxy-3-methyl-2-oxobutanoic acid => (R)-2,3-Dihydroxy-3-methylbutanoate. (R)-2,3-Dihydroxy-3-methylbutanoate + NADP+ <=> 3-Hydroxy-3-methyl-2-oxobutanoic acid + NADPH + H+ (R04440, EC 1.1.1.86). Catalysed by ketol-acid reductoisomerase: NECHADRAFT_61259.
  Alternative to steps 2-3: (S)-2-Acetolactate => (R)-2,3-Dihydroxy-3-methylbutanoate. (R)-2,3-Dihydroxy-3-methylbutanoate + NADP+ <=> (S)-2-Acetolactate + NADPH + H+ (R04439, EC 1.1.1.86). Catalysed by ketol-acid reductoisomerase: NECHADRAFT_61259.
(4) (R)-2,3-Dihydroxy-3-methylbutanoate <=> 3-Methyl-2-oxobutanoic acid. (R)-2,3-Dihydroxy-3-methylbutanoate <=> 3-Methyl-2-oxobutanoic acid + H2O (R04441, EC 4.2.1.9). Catalysed by dihydroxy-acid dehydratase: NECHADRAFT_105554, NECHADRAFT_43706, NECHADRAFT_97808.
(5) 3-Methyl-2-oxobutanoic acid <=> L-Valine. L-Valine + 2-Oxoglutarate <=> 3-Methyl-2-oxobutanoic acid + L-Glutamate (R01214, EC 2.6.1.42). Catalysed by branched-chain amino acid aminotransferase: NECHADRAFT_34242, NECHADRAFT_44993, NECHADRAFT_45552, NECHADRAFT_48908, NECHADRAFT_50036, NECHADRAFT_56578, NECHADRAFT_66745, NECHADRAFT_71462, NECHADRAFT_90510, NECHADRAFT_97945.
(6) New starting compound: 2-Oxobutanoate <=> (S)-2-Aceto-2-hydroxybutanoate. Pyruvate + 2-Oxobutanoate <=> (S)-2-Aceto-2-hydroxybutanoate + CO2 (R08648, EC 2.2.1.6). Catalysed by acetolactate synthase I/II/III large subunit: NECHADRAFT_45920, NECHADRAFT_61644; acetolactate synthase I/III small subunit: NECHADRAFT_59861.
(7) (S)-2-Aceto-2-hydroxybutanoate <=> (R)-3-Hydroxy-3-methyl-2-oxopentanoate (R05069, EC 1.1.1.86). Catalysed by ketol-acid reductoisomerase: NECHADRAFT_61259.
(8) (R)-3-Hydroxy-3-methyl-2-oxopentanoate => (R)-2,3-Dihydroxy-3-methylpentanoate. (R)-2,3-Dihydroxy-3-methylpentanoate + NADP+ <=> (R)-3-Hydroxy-3-methyl-2-oxopentanoate + NADPH + H+ (R05068, EC 1.1.1.86). Catalysed by ketol-acid reductoisomerase: NECHADRAFT_61259.
(9) (R)-2,3-Dihydroxy-3-methylpentanoate <=> (S)-3-Methyl-2-oxopentanoic acid. (R)-2,3-Dihydroxy-3-methylpentanoate <=> (S)-3-Methyl-2-oxopentanoic acid + H2O (R05070, EC 4.2.1.9). Catalysed by dihydroxy-acid dehydratase: NECHADRAFT_105554, NECHADRAFT_43706, NECHADRAFT_97808.
(10) (S)-3-Methyl-2-oxopentanoic acid <=> L-Isoleucine. L-Isoleucine + 2-Oxoglutarate <=> (S)-3-Methyl-2-oxopentanoic acid + L-Glutamate (R02199, EC 2.6.1.42). Catalysed by branched-chain amino acid aminotransferase: NECHADRAFT_34242, NECHADRAFT_44993, NECHADRAFT_45552, NECHADRAFT_48908, NECHADRAFT_50036, NECHADRAFT_56578, NECHADRAFT_66745, NECHADRAFT_71462, NECHADRAFT_90510, NECHADRAFT_97945.

[Histidine biosynthesis, PRPP => histidine (module M00026, complete in this genome)]
(1) 5-Phospho-alpha-D-ribose 1-diphosphate <=> 1-(5-Phospho-D-ribosyl)-ATP. 1-(5-Phospho-D-ribosyl)-ATP + Diphosphate <=> ATP + 5-Phospho-alpha-D-ribose 1-diphosphate (R01071, EC 2.4.2.17). Catalysed by ATP phosphoribosyltransferase: NECHADRAFT_65366.
(2) 1-(5-Phospho-D-ribosyl)-ATP <=> Phosphoribosyl-AMP. 1-(5-Phospho-D-ribosyl)-ATP + H2O <=> Phosphoribosyl-AMP + Diphosphate (R04035, EC 3.6.1.31). Catalysed by phosphoribosyl-ATP pyrophosphohydrolase / phosphoribosyl-AMP cyclohydrolase / histidinol dehydrogenase: NECHADRAFT_31247.
(3) Phosphoribosyl-AMP <=> 5-(5-Phospho-D-ribosylaminoformimino)-1-(5-phosphoribosyl)-imidazole-4-carboxamide. Phosphoribosyl-AMP + H2O <=> 5-(5-Phospho-D-ribosylaminoformimino)-1-(5-phosphoribosyl)-imidazole-4-carboxamide (R04037, EC 3.5.4.19). Catalysed by phosphoribosyl-ATP pyrophosphohydrolase / phosphoribosyl-AMP cyclohydrolase / histidinol dehydrogenase: NECHADRAFT_31247.
(4) 5-(5-Phospho-D-ribosylaminoformimino)-1-(5-phosphoribosyl)-imidazole-4-carboxamide <=> N-(5'-Phospho-D-1'-ribulosylformimino)-5-amino-1-(5''-phospho-D-ribosyl)-4-imidazolecarboxamide (R04640, EC 5.3.1.16). Catalysed by phosphoribosylformimino-5-aminoimidazole carboxamide ribotide isomerase: NECHADRAFT_68561.
(5) N-(5'-Phospho-D-1'-ribulosylformimino)-5-amino-1-(5''-phospho-D-ribosyl)-4-imidazolecarboxamide <=> D-erythro-1-(Imidazol-4-yl)glycerol 3-phosphate. N-(5'-Phospho-D-1'-ribulosylformimino)-5-amino-1-(5''-phospho-D-ribosyl)-4-imidazolecarboxamide + L-Glutamine <=> D-erythro-1-(Imidazol-4-yl)glycerol 3-phosphate + 1-(5'-Phosphoribosyl)-5-amino-4-imidazolecarboxamide + L-Glutamate (R04558, EC 4.3.2.10). Catalysed by imidazole glycerol-phosphate synthase: NECHADRAFT_41455.
(6) D-erythro-1-(Imidazol-4-yl)glycerol 3-phosphate <=> 3-(Imidazol-4-yl)-2-oxopropyl phosphate. D-erythro-1-(Imidazol-4-yl)glycerol 3-phosphate <=> 3-(Imidazol-4-yl)-2-oxopropyl phosphate + H2O (R03457, EC 4.2.1.19). Catalysed by imidazoleglycerol-phosphate dehydratase: NECHADRAFT_48539.
(7) 3-(Imidazol-4-yl)-2-oxopropyl phosphate <=> L-Histidinol phosphate. L-Histidinol phosphate + 2-Oxoglutarate <=> 3-(Imidazol-4-yl)-2-oxopropyl phosphate + L-Glutamate (R03243, EC 2.6.1.9). Catalysed by histidinol-phosphate aminotransferase: NECHADRAFT_66637.
(8) L-Histidinol phosphate <=> L-Histidinol. L-Histidinol phosphate + H2O <=> L-Histidinol + Orthophosphate (R03013, EC 3.1.3.15). Catalysed by histidinol-phosphatase (PHP family): NECHADRAFT_47112.
(9) L-Histidinol <=> L-Histidinal. L-Histidinol + NAD+ <=> L-Histidinal + NADH + H+ (R03012, EC 1.1.1.23). Catalysed by phosphoribosyl-ATP pyrophosphohydrolase / phosphoribosyl-AMP cyclohydrolase / histidinol dehydrogenase: NECHADRAFT_31247.
(10) L-Histidinal <=> L-Histidine. L-Histidinal + H2O + NAD+ <=> L-Histidine + NADH + H+ (R01163, EC 1.1.1.23). Catalysed by phosphoribosyl-ATP pyrophosphohydrolase / phosphoribosyl-AMP cyclohydrolase / histidinol dehydrogenase: NECHADRAFT_31247.

[De novo purine biosynthesis, PRPP + glutamine => IMP (module M00048, complete in this genome)]
(1) 5-Phospho-alpha-D-ribose 1-diphosphate + L-Glutamine <=> 5-Phosphoribosylamine. 5-Phosphoribosylamine + Diphosphate + L-Glutamate <=> L-Glutamine + 5-Phospho-alpha-D-ribose 1-diphosphate + H2O (R01072, EC 2.4.2.14). Catalysed by amidophosphoribosyltransferase: NECHADRAFT_31804.
(2) 5-Phosphoribosylamine <=> 5'-Phosphoribosylglycinamide. ATP + 5-Phosphoribosylamine + Glycine <=> ADP + Orthophosphate + 5'-Phosphoribosylglycinamide (R04144, EC 6.3.4.13). Catalysed by phosphoribosylamine--glycine ligase / phosphoribosylformylglycinamidine cyclo-ligase: NECHADRAFT_43084.
(3) 5'-Phosphoribosylglycinamide <=> 5'-Phosphoribosyl-N-formylglycinamide. 10-Formyltetrahydrofolate + 5'-Phosphoribosylglycinamide <=> Tetrahydrofolate + 5'-Phosphoribosyl-N-formylglycinamide (R04325, EC 2.1.2.2). Catalysed by phosphoribosylglycinamide formyltransferase: NECHADRAFT_74399.
(4) 5'-Phosphoribosyl-N-formylglycinamide <=> 2-(Formamido)-N1-(5'-phosphoribosyl)acetamidine. ATP + 5'-Phosphoribosyl-N-formylglycinamide + L-Glutamine + H2O <=> ADP + Orthophosphate + 2-(Formamido)-N1-(5'-phosphoribosyl)acetamidine + L-Glutamate (R04463, EC 6.3.5.3). Catalysed by phosphoribosylformylglycinamidine synthase: NECHADRAFT_66683.
(5) 2-(Formamido)-N1-(5'-phosphoribosyl)acetamidine <=> Aminoimidazole ribotide. ATP + 2-(Formamido)-N1-(5'-phosphoribosyl)acetamidine <=> ADP + Orthophosphate + Aminoimidazole ribotide (R04208, EC 6.3.3.1). Catalysed by phosphoribosylamine--glycine ligase / phosphoribosylformylglycinamidine cyclo-ligase: NECHADRAFT_43084.
